One subsystem of Synechocystis sp. PCC 6803 (matthiaskoenig/cy3sbml), a genome-scale metabolic model of Synechocystis sp. PCC 6803: 9 reactions and 7 genes.

1. 4-(cytidine 5'-diphospho)-2-C-methyl-D-erythritol kinase, EC 2.7.1.148
   4-(cytidine 5'-diphospho)-2-C-methyl-D-erythritol + ATP -> 2-phospho-4-(cytidine 5'-diphospho)-2-C-methyl-D-erythritol + ADP + H+  (cytosol)
   Genes: sll0711
   Rhea 18437, 18438; KEGG R05634; MetaNetX MNXR96558

2. 2-C-methyl-D-erythritol 2,4-cyclodiphosphate synthase, EC 4.6.1.12
   2-phospho-4-(cytidine 5'-diphospho)-2-C-methyl-D-erythritol -> 2-C-methyl-D-erythritol 2,4-cyclodiphosphate + CMP  (cytosol)
   Genes: slr1542
   Rhea 23864, 23865; KEGG R05637; MetaNetX MNXR101424

3. 2C-methyl-D-erythritol 2,4 cyclodiphosphate dehydratase
   2-C-methyl-D-erythritol 2,4-cyclodiphosphate + Nicotinamide adenine dinucleotide phosphate - reduced -> 1-hydroxy-2-methyl-2-(E)-butenyl 4-diphosphate + H2O + Nicotinamide adenine dinucleotide phosphate  (cytosol)
   Genes: gcpE
   MetaNetX MNXR101451

4. 1-hydroxy-2-methyl-2-(E)-butenyl 4-diphosphate reductase (dmpp), EC 1.17.1.2
   1-hydroxy-2-methyl-2-(E)-butenyl 4-diphosphate + H+ + Nicotinamide adenine dinucleotide phosphate - reduced -> Dimethylallyl diphosphate + H2O + Nicotinamide adenine dinucleotide phosphate  (cytosol)
   Genes: slr0348
   MetaNetX MNXR97525

5. Dimethylallyltranstransferase, EC 2.5.1.1
   Dimethylallyl diphosphate + Isopentenyl diphosphate -> Geranyl diphosphate + Diphosphate  (cytosol)
   Genes: crtE
   Rhea 22408, 22409; KEGG R01658; MetaNetX MNXR97512

6. 1-hydroxy-2-methyl-2-(E)-butenyl 4-diphosphate reductase (ipdp), EC 1.17.1.2
   1-hydroxy-2-methyl-2-(E)-butenyl 4-diphosphate + H+ + Nicotinamide adenine dinucleotide phosphate - reduced -> H2O + Isopentenyl diphosphate + Nicotinamide adenine dinucleotide phosphate  (cytosol)
   Genes: slr0348
   MetaNetX MNXR100810

7. Decaprenyl synthase, EC 2.5.1.91
   Farnesyl diphosphate + 7 Isopentenyl diphosphate -> All trans Decaprenyl diphosphate + 7 Diphosphate  (cytosol)
   Genes: sll0506
   Rhea 27802, 27803; KEGG R09249; MetaNetX MNXR97778

8. Undecaprenyl-diphosphate synthase
   All trans Decaprenyl diphosphate + Isopentenyl diphosphate -> Diphosphate + Undecaprenyl diphosphate  (cytosol)
   Genes: sll0506
   MetaNetX MNXR105052

9. Geranylgeranyl diphosphate reductase, EC 1.3.1.83
   Geranylgeranyl diphosphate + 3 H+ + 3 Nicotinamide adenine dinucleotide phosphate - reduced -> 3 Nicotinamide adenine dinucleotide phosphate + Phytyl diphosphate  (cytosol)
   Genes: sll1091
   Rhea 26229, 26230; KEGG R02063; MetaNetX MNXR100111

Subsystem: Terpenoid backbone biosynthesis